Nucleotide metabolism in an organism or community that the file does not name
Subsystem of iPiccel954 (pnnl/p_celeri_GEM), a genome-scale metabolic model of an organism or community that the file does not name. It holds 132 reactions and 79 genes.

- Adenosine 5'-phosphosulfate + ATP => ADP + 3'-Phosphoadenylyl sulfate in the chloroplast. ATP:adenylylsulfate 3'-phosphotransferase, chloroplast (EC 2.7.1.25), encoded by GENE4065152. Rhea 24152, 24153; KEGG R00509; MetaNetX MNXR95159.
- Adenosine 5'-phosphosulfate + ATP => ADP + 3'-Phosphoadenylyl sulfate in the mitochondrion. ATP:adenylylsulfate 3'-phosphotransferase, mitochondria (EC 2.7.1.25), encoded by GENE4065152. Rhea 24152, 24153; KEGG R00509; MetaNetX MNXR95159.
- Adenosine + H2O => Inosine + Ammonium in the cytosol. adenosine_deaminase (EC 3.5.4.4), no gene assigned. Rhea 24408, 24409; KEGG R01560; MetaNetX MNXR95432.
- H2O + Inosine => Hypoxanthine + D-Ribose in the cytosol. Inosine_ribohydrolase (EC 3.2.2.1, 3.2.2.2, 3.2.2.8), encoded by GENE4063430 or GENE4063430. Rhea 16657, 16658; KEGG R01770; MetaNetX MNXR100844.
- Hypoxanthine + 5-Phospho-alpha-D-ribose 1-diphosphate => IMP + Diphosphate in the cytosol. hypoxanthine_phosphoribosyltransferase (EC 2.4.2.8), encoded by GENE4063667 or NF or GENE4063667. Rhea 17973, 17974; KEGG R01132; MetaNetX MNXR100752.
- L-Aspartate + GTP + IMP => N6-(1,2-Dicarboxyethyl)-AMP + GDP + Phosphate in the cytosol. Adenylosuccinate_synthase (EC 6.3.4.4), encoded by GENE4063702. Rhea 15753, 15754; KEGG R01135; MetaNetX MNXR95495.
- N6-(1,2-Dicarboxyethyl)-AMP => AMP + Fumarate in the cytosol. N6-(1,2-dicarboxyethyl)AMP AMP-lyase (fumarate-forming), no gene assigned.
- (S)-2-[5-Amino-1-(5-phospho-D-ribosyl)imidazole-4-carboxamido]succinate <=> 5-Amino-1-(5-Phospho-D-ribosyl)imidazole-4-carboxamide + Fumarate in the cytosol. 1-(5'-Phosphoribosyl)-5-amino-4-(N-succinocarboxamide)-imidazole_AMP-lyase (EC 4.3.2.2), encoded by GENE4067021 or GENE4067021. Rhea 23920, 23921; KEGG R04559; MetaNetX MNXR108966.
- 10-Formyltetrahydrofolate + 5-Amino-1-(5-Phospho-D-ribosyl)imidazole-4-carboxamide <=> 5-Formamido-1-(5-phospho-D-ribosyl)imidazole-4-carboxamide + 5,6,7,8-Tetrahydrofolate in the cytosol. phosphoribosylaminoimidazolecarboxamide_formyltransferase (EC 2.1.2.3), encoded by GENE4064562. Rhea 22192, 22193; KEGG R04560; MetaNetX MNXR95639.
- 5-Formamido-1-(5-phospho-D-ribosyl)imidazole-4-carboxamide <=> H2O + IMP in the cytosol. IMP_cyclohydrolase (EC 2.1.2.3, 3.5.4.10), encoded by GENE4064562. Rhea 18445, 18446; KEGG R01127; MetaNetX MNXR100783.
- H2O + IMP => Inosine + Phosphate in the cytosol. IMP-5'-nucleotidase (EC 3.1.3.5, 3.1.3.99), encoded by GENE4063844 or GENE4067780 or GENE4067780 or GENE4063844. Rhea 27718, 27719; KEGG R01126; MetaNetX MNXR102030.
- H2O + IMP + NAD+ => NADH + Xanthosine 5'-phosphate in the cytosol. IMP_dehydrogenase (EC 1.1.1.205), encoded by GENE4063300. Rhea 11708, 11709; KEGG R01130; MetaNetX MNXR100830.
- ATP + Ammonium + Xanthosine 5'-phosphate => AMP + GMP + Diphosphate in the cytosol. GMP synthase, cytosol (EC 6.3.5.2), encoded by GENE4063673. Rhea 18301, 18302; KEGG R01230; MetaNetX MNXR100383.
- GMP + H2O => Guanosine + Phosphate in the cytosol. GMP-5'-nucleotidase (EC 3.1.3.5), encoded by GENE4063844 or GENE4067780 or GENE4067780 or GENE4063844. Rhea 27714, 27715; KEGG R01227; MetaNetX MNXR100381.
- Guanosine + H2O => Guanine + D-Ribose in the cytosol. ribosylpyrimidine_nucleosidase (EC 3.2.2.1, 3.2.2.8), encoded by GENE4063430 or GENE4063430. Rhea 30771, 30772; KEGG R01677; MetaNetX MNXR100392.
- Guanine + 5-Phospho-alpha-D-ribose 1-diphosphate => GMP + Diphosphate in the cytosol. GMP:diphosphate_5-phospho-alpha-D-ribosyltransferase (EC 2.4.2.22, 2.4.2.7, 2.4.2.8), encoded by GENE4063444 or GENE4063667 or NF or GENE4063667. Rhea 25424, 25425; KEGG R01229; MetaNetX MNXR100409.
- Guanine + H2O => Ammonium + Xanthine in the cytosol. guanine_deaminase (EC 3.5.4.3), encoded by GENE4063165. Rhea 14665, 14666; KEGG R01676; MetaNetX MNXR100464.
- H2O + NAD+ + Xanthine => NADH + Urate in the cytosol. xanthine_dehydrogenase (EC 1.17.1.4), encoded by GENE4065724. Rhea 16669, 16670; KEGG R02103; MetaNetX MNXR105225.
- 5-Phospho-alpha-D-ribose 1-diphosphate + Xanthine => Diphosphate + Xanthosine 5'-phosphate in the cytosol. XMP:pyrophosphate_phosphoribosyltransferase (EC 2.4.2.22, 2.4.2.8), encoded by GENE4063667 or NF or GENE4063667. Rhea 10800, 10801; KEGG R02142; MetaNetX MNXR105243.
- H2O + Xanthosine 5'-phosphate => Phosphate + Xanthosine in the cytosol. XMP-5'-nucleotidase (EC 3.1.3.5), encoded by GENE4063844 or GENE4067780 or GENE4067780 or GENE4063844. Rhea 28530, 28531; KEGG R02719; MetaNetX MNXR102029.
- H2O + Xanthosine => D-Ribose + Xanthine in the cytosol. Xanthosine_ribohydrolase (EC 3.2.2.1), encoded by GENE4063430 or GENE4063430. Rhea 27994, 27995; KEGG R02143; MetaNetX MNXR105245.
- ATP + L-Glutamine + H2O + Xanthosine 5'-phosphate => AMP + L-Glutamate + GMP + Diphosphate in the cytosol. GMP_synthase (EC 6.3.5.2), no gene assigned. Rhea 11680, 11681; KEGG R01231; MetaNetX MNXR100384.
- H2O + Hypoxanthine + NAD+ => NADH + Xanthine in the cytosol. xanthine_dehydrogenase (EC 1.17.1.4), encoded by GENE4065724. Rhea 24670, 24671; KEGG R01768; MetaNetX MNXR100747.
- Adenosine + ATP => ADP + AMP in the mitochondrion. adenosine kinase, mitochondria (EC 2.7.1.20, 2.7.1.74), encoded by GENE4064552. Rhea 20824, 20825; KEGG R00185; MetaNetX MNXR95456.
- ADP + H2O => AMP + Phosphate in the cytosol. ADP-apyrase (EC 3.1.3.2, 3.6.1.15, 3.6.1.5, 3.6.1.53, 3.6.1.9), encoded by GENE4062890 or GENE4062890 or NF or GENE4062890. KEGG R00122; MetaNetX MNXR96129.
- Adenosine + H2O => Adenine + D-Ribose in the cytosol. Adenosine_ribohydrolase (EC 3.2.2.1, 3.2.2.7, 3.2.2.8), encoded by GENE4063430 or GENE4063430. Rhea 18669, 18670; KEGG R01245; MetaNetX MNXR95459.
- Adenine + 5-Phospho-alpha-D-ribose 1-diphosphate => AMP + Diphosphate in the cytosol. AMP:diphosphate_phospho-D-ribosyltransferase (EC 2.4.2.7, 2.4.2.8), encoded by GENE4063444 or GENE4063667 or NF or GENE4063667. Rhea 16609, 16610; KEGG R00190; MetaNetX MNXR95482.
- L-Aspartate + GTP + IMP => N6-(1,2-Dicarboxyethyl)-AMP + GDP + Phosphate in the chloroplast. adenylosuccinate synthase, chloroplast (EC 6.3.4.4), encoded by GENE4063702. Rhea 15753, 15754; KEGG R01135; MetaNetX MNXR95495.
- AMP + H2O => IMP + Ammonium in the cytosol. AMP_deaminase (EC 3.5.4.17, 3.5.4.6), encoded by GENE4067201. Rhea 14777, 14778; KEGG R00181; MetaNetX MNXR95824.
- ADPribose + H2O => AMP + alpha-D-Ribose 5-phosphate in the cytosol. ADP-ribose_diphosphatase (EC 3.6.1.13), encoded by NF or GENE4064885 or GENE4064885 or GENE4067956 or NF or GENE4067184 or GENE4067149 or GENE4064810 or GENE4069529 or GENE4067169. MetaNetX MNXR95480.
- ATP + alpha-D-Ribose 5-phosphate => AMP + 5-Phospho-alpha-D-ribose 1-diphosphate in the cytosol. ribose-phosphate_diphosphokinase (EC 2.7.6.1), encoded by GENE4062248 or GENE4062717. MetaNetX MNXR103215.
- L-Glutamine + H2O + 5-Phospho-alpha-D-ribose 1-diphosphate => L-Glutamate + Diphosphate + 5-Phospho-beta-D-ribosylamine in the cytosol. 5-phosphoribosylamine:diphosphate phospho-alpha-D-ribosyltransferase (glutamate-amidating) (EC 2.4.2.14), encoded by GENE4066954. Rhea 14905, 14906; KEGG R01072; MetaNetX MNXR100287.
- ATP + Glycine + 5-Phospho-beta-D-ribosylamine => ADP + N1-(5-Phospho-D-ribosyl)glycinamide + Phosphate in the cytosol. phosphoribosylamine---glycine_ligase (EC 6.3.4.13), encoded by GENE4065909 or GENE4065909. KEGG R04144; MetaNetX MNXR103139.
- 10-Formyltetrahydrofolate + N1-(5-Phospho-D-ribosyl)glycinamide => N2-Formyl-N1-(5-phospho-D-ribosyl)glycinamide + 5,6,7,8-Tetrahydrofolate in the cytosol. phosphoribosylglycinamide formyltransferase, cytosol (EC 2.1.2.2), encoded by GENE4063199. Rhea 15053, 15054; KEGG R04325; MetaNetX MNXR99623.
- ATP + N2-Formyl-N1-(5-phospho-D-ribosyl)glycinamide + L-Glutamine + H2O => ADP + 2-(Formamido)-N1-(5-phospho-D-ribosyl)acetamidine + L-Glutamate + Phosphate in the cytosol. phosphoribosylformylglycinamidine_synthase (EC 6.3.5.3), encoded by GENE4066200. Rhea 17129, 17130; MetaNetX MNXR138721.
- ATP + 2-(Formamido)-N1-(5-phospho-D-ribosyl)acetamidine => ADP + 5-amino-1-(5-phospho-D-ribosyl)imidazole + Phosphate in the cytosol. phosphoribosylformylglycinamidine_cyclo-ligase (EC 6.3.3.1), encoded by GENE4068263. Rhea 23032, 23033; MetaNetX MNXR138720.
- 5-amino-1-(5-phospho-D-ribosyl)imidazole + CO2 <=> 5-amino-1-(5-phospho-D-ribosyl)imidazole-4-carboxylate in the cytosol. phosphoribosylaminoimidazole carboxylase, cytosol (EC 4.1.1.21), encoded by GENE4067423. Rhea 10792, 10793; MetaNetX MNXR95646.
- 5-amino-1-(5-phospho-D-ribosyl)imidazole-4-carboxylate + L-Aspartate + ATP => (S)-2-[5-Amino-1-(5-phospho-D-ribosyl)imidazole-4-carboxamido]succinate + ADP + Phosphate in the cytosol. phosphoribosylaminoimidazolesuccinocarboxamide synthase, cytosol (EC 6.3.3.1), encoded by GENE4067067. Rhea 23032, 23033; MetaNetX MNXR138720.
- Orotidine 5'-phosphate + Diphosphate <=> Orotate + 5-Phospho-alpha-D-ribose 1-diphosphate in the cytosol. orotate_phosphoribosyltransferase (EC 2.4.2.10), encoded by GENE4067309. Rhea 10380, 10381; KEGG R01870; MetaNetX MNXR102231.
- (S)-Dihydroorotate + O2 <=> Hydrogen peroxide + Orotate in the cytosol. dihydroorotate_oxidase (EC 1.3.99.11), no gene assigned. Rhea 15441, 15442; MetaNetX MNXR97426.
- AMP + ATP => 2 ADP in the cytosol. ATP:AMP_phosphotransferase (EC 2.7.4.3), encoded by GENE4067566 or GENE4066778 or GENE4064600 or GENE4067628 or GENE4063919 or GENE4067628 or GENE4066778 or GENE4067566 or GENE4064600. Rhea 12973, 12974; KEGG R00127; MetaNetX MNXR95450.
- AMP + ATP => 2 ADP in the chloroplast. ATP:AMP phosphotransferase, chloroplast (EC 2.7.4.3), encoded by GENE4066778 or GENE4067566 or GENE4064600 or GENE4063919 or GENE4067628 or GENE4066778 or GENE4067566 or GENE4064600. Rhea 12973, 12974; KEGG R00127; MetaNetX MNXR95450.
- ATP + dAMP => ADP + dADP in the cytosol. ATP:dAMP_phosphotransferase (EC 2.7.4.11, 2.7.4.13, 2.7.4.3), encoded by GENE4067566 or GENE4066778 or GENE4064600 or GENE4067628 or GENE4063919 or GENE4067628 or GENE4066778 or GENE4067566 or GENE4064600. Rhea 23100, 23101; KEGG R01547; MetaNetX MNXR96117.
- dADP + UDP => dATP + UMP in the cytosol. UMP kinase (dATP), no gene assigned. MetaNetX MNXR105122.
- dATP + dCMP => dADP + dCDP in the cytosol. Cytidylate kinase (dCMP,dATP), no gene assigned. MetaNetX MNXR97051.
- dCDP + dGDP => dCMP + dGTP in the cytosol. Cytidylate kinase (dCMP,dGTP), no gene assigned. MetaNetX MNXR97049.
- dCMP + H2O => dUMP + Ammonium in the cytosol. dCMP_aminohydrolase (EC 3.5.4.12), encoded by GENE4063665 or GENE4063665. Rhea 22924, 22925; KEGG R01663; MetaNetX MNXR97185.
- ATP + dUMP => ADP + dUDP in the cytosol. dTMP_kinase (EC 2.7.4.12, 2.7.4.13, 2.7.4.9), encoded by GENE4067020 or GENE4067020. Rhea 13517, 13518; KEGG R02094; MetaNetX MNXR97804.
- CMP + dGTP => CDP + dGDP in the cytosol. Cytidylate kinase (CMP,dGTP), no gene assigned. MetaNetX MNXR97048.
- CDP + Reduced thioredoxin => dCDP + H2O + Oxidized thioredoxin in the cytosol. 2'-Deoxycytidine diphosphate:oxidized-thioredoxin 2'-oxidoreductase (EC 1.17.4.1), encoded by GENE4063469 and (GENE4066668 or GENE4063401 or GENE4066668 or GENE4063401) and (GENE4066850 or GENE4066850). KEGG R02024; MetaNetX MNXR104064.
- NADPH + Oxidized thioredoxin => NADP+ + Reduced thioredoxin in the cytosol. thioredoxin-disulfide reductase, cytosol (EC 1.6.4.5, 1.8.1.9), encoded by (GENE4066850 or GENE4066850) and (GENE4065200 or GENE4062721 or GENE4066856 or GENE4067653 or GENE4067934 or GENE4068227 or GENE4067934 or GENE4068227). KEGG R02016; MetaNetX MNXR104766.
- ADP + Reduced thioredoxin => dADP + H2O + Oxidized thioredoxin in the cytosol. 2'-Deoxyadenosine 5'-diphosphate:oxidized-thioredoxin 2'-oxidoreductase (EC 1.17.4.1), encoded by GENE4063469 and (GENE4066668 or GENE4063401 or GENE4066668 or GENE4063401) and (GENE4066850 or GENE4066850). KEGG R02017; MetaNetX MNXR104060.
- GDP + Reduced thioredoxin => dGDP + H2O + Oxidized thioredoxin in the cytosol. 2'-Deoxyguanosine 5'-diphosphate:oxidized-thioredoxin 2'-oxidoreductase (EC 1.17.4.1), encoded by GENE4063469 and (GENE4066668 or GENE4063401 or GENE4066668 or GENE4063401) and (GENE4066850 or GENE4066850). KEGG R02019; MetaNetX MNXR104062.
- GTP + Reduced thioredoxin => dGTP + H2O + Oxidized thioredoxin in the cytosol. 2'-Deoxyguanosine 5'-triphosphate:oxydized-thioredoxin 2'-oxidoreductase (EC 1.17.4.2), no gene assigned. KEGG R02020; MetaNetX MNXR104073.
- ATP + Reduced thioredoxin => dATP + H2O + Oxidized thioredoxin in the cytosol. ribonucleoside-triphosphate_reductase (EC 1.17.4.2), no gene assigned. KEGG R02014; MetaNetX MNXR104070.
- CTP + Reduced thioredoxin => dCTP + H2O + Oxidized thioredoxin in the cytosol. 2'-Deoxycytidine 5'-triphosphate:oxydized-thioredoxin 2'-oxidoreductase (EC 1.17.4.2), no gene assigned. KEGG R02022; MetaNetX MNXR104076.
- Reduced thioredoxin + UDP => dUDP + H2O + Oxidized thioredoxin in the cytosol. 2'-Deoxyuridine 5'-diphosphate:oxidized-thioredoxin 2'-oxidoreductase (EC 1.17.4.1), encoded by GENE4063469 and (GENE4066668 or GENE4063401 or GENE4066668 or GENE4063401) and (GENE4066850 or GENE4066850). KEGG R02018; MetaNetX MNXR104066.
- Reduced thioredoxin + UTP => dUTP + H2O + Oxidized thioredoxin in the cytosol. 2'-Deoxyuridine 5'-triphosphate:oxydized-thioredoxin 2'-oxidoreductase (EC 1.17.4.2), no gene assigned. KEGG R02023; MetaNetX MNXR104079.
- dUTP + H2O => dUMP + Diphosphate in the cytosol. dUTP_nucleotidohydrolase (EC 3.6.1.-, 3.6.1.23, 3.6.1.9), encoded by GENE4063456 or GENE4062275. Rhea 10248, 10249; KEGG R02100; MetaNetX MNXR97822.
- CDP + UDP => CMP + UTP in the cytosol. Cytidylate kinase (CMP,UTP), no gene assigned. MetaNetX MNXR97058.
- ATP + L-Glutamine + H2O + UTP => ADP + CTP + L-Glutamate + Phosphate in the cytosol. UTP:L-glutamine amido-ligase (ADP-forming) (EC 6.3.4.2), encoded by GENE4064402. Rhea 26426, 26427; KEGG R00573; MetaNetX MNXR96945.
- GTP + UMP => GDP + UDP in the cytosol. UMP kinase (GTP), no gene assigned. MetaNetX MNXR105121.
- ATP + dAMP => ADP + dADP in the chloroplast. ATP:dAMP phosphotransferase, chloroplast (EC 2.7.4.11, 2.7.4.13, 2.7.4.3), encoded by GENE4066778 or GENE4067566 or GENE4064600 or GENE4063919 or GENE4067628 or GENE4066778 or GENE4067566 or GENE4064600. Rhea 23100, 23101; KEGG R01547; MetaNetX MNXR96117.
- ATP + dAMP => ADP + dADP in the mitochondrion. ATP:dAMP phosphotransferase, mitochondria (EC 2.7.4.11, 2.7.4.13, 2.7.4.3), encoded by GENE4063919 or GENE4067628 or GENE4066778 or GENE4067566 or GENE4064600. Rhea 23100, 23101; KEGG R01547; MetaNetX MNXR96117.
- ATP + IDP => ADP + ITP in the mitochondrion. ATP:IDP phosphotransferase, mitochondria (EC 2.7.4.6), encoded by GENE4067171 or GENE4065673 or GENE4065762. Rhea 30347, 30348; KEGG R00722; MetaNetX MNXR101941.
- dAMP + H2O <=> Deoxyadenosine + Phosphate in the cytosol. 2'-Deoxyadenosine 5'-monophosphate phosphohydrolase (EC 3.1.3.5, 3.1.3.89), encoded by GENE4063844 or GENE4067780 or GENE4067780 or GENE4063844. Rhea 29371, 29372; KEGG R02088; MetaNetX MNXR102036.
- GDP + Diphosphate => H2O + Guanosine 3',5'-bis(diphosphate) in the cytosol. guanosine-3',5'-bis(diphosphate)_3'-diphosphatase (EC 3.1.7.2), encoded by GENE4062424 or GENE4065144 or GENE4065265 or GENE4065265 or GENE4065144. Rhea 14253, 14254; KEGG R00336; MetaNetX MNXR103109.
- Phosphate + Guanosine 3',5'-bis(diphosphate) => Guanosine 3'-diphosphate 5'-triphosphate + H2O in the cytosol. Guanosine 3'-diphosphate 5'-triphosphate 5'-phosphohydrolase (EC 3.6.1.11, 3.6.1.40), encoded by GENE4066888. Rhea 13073, 13074; KEGG R03409; MetaNetX MNXR100099.
- AMP + Guanosine 3'-diphosphate 5'-triphosphate => ATP + GTP in the cytosol. ATP:GTP_3'-diphosphotransferase (EC 2.7.6.5), encoded by GENE4062424 or GENE4065144 or GENE4065265 or GENE4065265 or GENE4065144. Rhea 22088, 22089; KEGG R00429; MetaNetX MNXR100457.
- H2O + IDP => IMP + Phosphate in the cytosol. IDP-apyrase (EC 3.6.1.5, 3.6.1.6, 3.6.1.64), encoded by GENE4062890 or GENE4062890 or NF. Rhea 35207, 35208; KEGG R00961; MetaNetX MNXR100807.
- H2O + IMP + NAD+ => NADH + Xanthosine 5'-phosphate in the mitochondrion. IMP dehydrogenase, mitochondria (EC 1.1.1.205), encoded by GENE4063300. Rhea 11708, 11709; KEGG R01130; MetaNetX MNXR100830.
- ATP + L-Glutamine + H2O + Xanthosine 5'-phosphate => AMP + L-Glutamate + GMP + Diphosphate in the mitochondrion. GMP synthase (glutamine-hydrolysing), mitochondria, no gene assigned.
- ATP + Ammonium + Xanthosine 5'-phosphate => AMP + GMP + Diphosphate in the mitochondrion. GMP synthase, mitochondria (EC 6.3.5.2), encoded by GENE4063673. Rhea 18301, 18302; KEGG R01230; MetaNetX MNXR100383.
- H2O + ITP => IMP + Diphosphate in the cytosol. Inosine 5'-triphosphate pyrophosphohydrolase (EC 3.6.1.-, 3.6.1.8, 3.6.1.9), encoded by GENE4063456 or GENE4063456. Rhea 29399, 29400; KEGG R00720; MetaNetX MNXR102056.
- H2O + XTP => Diphosphate + Xanthosine 5'-phosphate in the cytosol. nucleoside-triphosphate diphosphatase (XTP) (EC 3.6.1.-, 3.6.1.66), encoded by GENE4063456. Rhea 28610, 28611; KEGG R02720; MetaNetX MNXR102051.
- ATP + Glycine + 5-Phospho-beta-D-ribosylamine => ADP + N1-(5-Phospho-D-ribosyl)glycinamide + Phosphate in the chloroplast. phosphoribosylamine---glycine ligase, chloroplast (EC 6.3.4.13), encoded by GENE4065909 or GENE4065909. KEGG R04144; MetaNetX MNXR103139.
- ATP + N2-Formyl-N1-(5-phospho-D-ribosyl)glycinamide + L-Glutamine + H2O => ADP + 2-(Formamido)-N1-(5-phospho-D-ribosyl)acetamidine + L-Glutamate + Phosphate in the chloroplast. phosphoribosylformylglycinamidine synthase, chloroplast (EC 6.3.5.3), encoded by GENE4066200. Rhea 17129, 17130; MetaNetX MNXR138721.
- ATP + 2-(Formamido)-N1-(5-phospho-D-ribosyl)acetamidine => ADP + 5-amino-1-(5-phospho-D-ribosyl)imidazole + Phosphate in the chloroplast. phosphoribosylformylglycinamidine cyclo-ligase, chloroplast (EC 6.3.3.1), encoded by GENE4068263. Rhea 23032, 23033; MetaNetX MNXR138720.
- 5-amino-1-(5-phospho-D-ribosyl)imidazole + CO2 <=> 5-amino-1-(5-phospho-D-ribosyl)imidazole-4-carboxylate in the chloroplast. phosphoribosylaminoimidazole carboxylase, chloroplast (EC 4.1.1.21), encoded by GENE4067423. Rhea 10792, 10793; MetaNetX MNXR95646.
- 5-amino-1-(5-phospho-D-ribosyl)imidazole-4-carboxylate + L-Aspartate + ATP => (S)-2-[5-Amino-1-(5-phospho-D-ribosyl)imidazole-4-carboxamido]succinate + ADP + Phosphate in the chloroplast. phosphoribosylaminoimidazolesuccinocarboxamide synthase, chloroplast (EC 6.3.2.6), encoded by GENE4067067. Rhea 22628, 22629; KEGG R04591; MetaNetX MNXR108987.
- H2O + O2 + Urate => 5-Hydroxyisourate + Hydrogen peroxide in the mitochondrion. urate_oxidase (EC 1.7.3.3), encoded by GENE4065942. Rhea 21368, 21369; KEGG R02106; MetaNetX MNXR105144.
- 5-Hydroxyisourate + H2O => 5-Hydroxy-2-oxo-4-ureido-2,5-dihydro-1H-imidazole-5-carboxylate in the mitochondrion. hydroxyisourate_hydrolase (EC 3.5.2.17), encoded by GENE4064756 or GENE4064758. Rhea 23736, 23737; KEGG R06601; MetaNetX MNXR100652.
- 5-Hydroxy-2-oxo-4-ureido-2,5-dihydro-1H-imidazole-5-carboxylate => Allantoin + CO2 in the mitochondrion. allantoin_synthetase, no gene assigned. MetaNetX MNXR96142.
- Allantoin + H2O => Allantoate in the mitochondrion. (S)(+)-allantoin_amidohydrolase (EC 3.5.2.5), encoded by GENE4067571 or GENE4068839. Rhea 30819, 30820; MetaNetX MNXR95769.
- Allantoate + H2O <=> (-)-Ureidoglycolate + Urea in the mitochondrion. allantoate_amidinohydrolase (EC 3.5.3.4), no gene assigned. Rhea 11016, 11017; KEGG R02422; MetaNetX MNXR95767.
- H2O + Ureidoglycine <=> Ammonium + (-)-Ureidoglycolate in the mitochondrion. ureidoglycine_aminohydrolase (EC 3.5.3.9), encoded by GENE4067451. MetaNetX MNXR105079.
- Allantoate + H2O => CO2 + Ammonium + Ureidoglycine in the mitochondrion. allantoate amidinohydrolase (decarboxylating), no gene assigned.
- ATP + CDP => ADP + CTP in the mitochondrion. ATP:CDP phosphotransferase, mitochondria (EC 2.7.4.6), encoded by GENE4067171 or GENE4065673 or GENE4065762. Rhea 25237, 25238; KEGG R00570; MetaNetX MNXR101936.
- ATP + dTDP => ADP + dTTP in the cytosol. ATP:dTDP_phosphotransferase (EC 2.7.4.6), encoded by NF or GENE4067171 or GENE4065673 or GENE4065762 or GENE4067171 or GENE4065673 or GENE4065762 or GENE4065762 or GENE4067171 or GENE4065673 or GENE4065762. Rhea 27682, 27683; KEGG R02093; MetaNetX MNXR101937.
- ATP + dUDP => ADP + dUTP in the mitochondrion. ATP:dUDP phosphotransferase, mitochondria (EC 2.7.4.6), encoded by GENE4067171 or GENE4065673 or GENE4065762. Rhea 28582, 28583; KEGG R02331; MetaNetX MNXR101938.
- ATP + UDP => ADP + UTP in the mitochondrion. ATP:UDP phosphotransferase, mitochondria (EC 2.7.4.6), encoded by GENE4067171 or GENE4065673 or GENE4065762. Rhea 25098, 25099; KEGG R00156; MetaNetX MNXR101935.
- Cytidine + H2O => Cytosine + D-Ribose in the cytosol. Cytidine_ribohydrolase (EC 3.2.2.3, 3.2.2.8), encoded by GENE4063430 or GENE4063430. Rhea 27958, 27959; KEGG R02137; MetaNetX MNXR97040.
- Cytosine + H2O => Ammonium + Uracil in the cytosol. cytosine_deaminase (EC 3.5.4.1), encoded by GENE4063916. Rhea 20605, 20606; KEGG R00974; MetaNetX MNXR96927.
- Deoxycytidine + H2O => Deoxyuridine + Ammonium in the cytosol. Deoxycytidine_aminohydrolase (EC 3.5.4.5), encoded by GENE4066937. Rhea 13433, 13434; KEGG R02485; MetaNetX MNXR97207.
- 2 ATP + L-Glutamine + H2O + Bicarbonate => 2 ADP + Carbamoyl phosphate + L-Glutamate + Phosphate in the cytosol. hydrogen-carbonate:L-glutamine_amido-ligase (EC 6.3.5.5), encoded by GENE4066918 and GENE4068681. Rhea 18633, 18634; KEGG R00575; MetaNetX MNXR96485.
- L-Aspartate + Carbamoyl phosphate => N-Carbamoyl-L-aspartate + Phosphate in the cytosol. aspartate carbamoyltransferase, cytosol (EC 2.1.3.2), encoded by GENE4063775 or GENE4067903. Rhea 20013, 20014; KEGG R01397; MetaNetX MNXR96080.
- 2 ATP + L-Glutamine + H2O + Bicarbonate => 2 ADP + Carbamoyl phosphate + L-Glutamate + Phosphate in the mitochondrion. hydrogen-carbonate:L-glutamine amido-ligase, mitochondria (EC 6.3.5.5), encoded by GENE4066918 and GENE4068681. Rhea 18633, 18634; KEGG R00575; MetaNetX MNXR96485.
- L-Aspartate + Carbamoyl phosphate => N-Carbamoyl-L-aspartate + Phosphate in the mitochondrion. aspartate carbamoyltransferase, mitochondria (EC 2.1.3.2), encoded by GENE4063775 or GENE4067903. Rhea 20013, 20014; KEGG R01397; MetaNetX MNXR96080.
- N-Carbamoyl-L-aspartate <=> (S)-Dihydroorotate + H2O in the mitochondrion. dihydroorotase (EC 3.5.2.3), encoded by GENE4068885. Rhea 24296, 24297; KEGG R01993; MetaNetX MNXR97428.
- (S)-Dihydroorotate + O2 <=> Hydrogen peroxide + Orotate in the mitochondrion. dihydroorotate oxidase, mitochondria (EC 1.3.99.11), encoded by GENE4068465 or NF. Rhea 15441, 15442; MetaNetX MNXR97426.
- Orotidine 5'-phosphate => CO2 + UMP in the cytosol. orotidine-5'-phosphate_decarboxylase (EC 4.1.1.23), encoded by GENE4067309. Rhea 11596, 11597; KEGG R00965; MetaNetX MNXR102190.
- NADPH + Oxidized thioredoxin => NADP+ + Reduced thioredoxin in the chloroplast. thioredoxin-disulfide reductase, chloroplast (EC 1.6.4.5, 1.8.1.9), encoded by (GENE4065200 or GENE4062721 or GENE4066856 or GENE4067653 or GENE4067934 or GENE4068227 or GENE4067934 or GENE4068227 or GENE4068227 or GENE4067934) and (GENE4066850 or GENE4065329 or GENE4071940 or GENE4066143 or GENE4068227 or GENE4067934). KEGG R02016; MetaNetX MNXR104766.
- H2O + UDP-glucose => D-Glucose 1-phosphate + UMP in the cytosol. UDP-glucose_glucophosphohydrolase (EC 3.6.1.45, 3.6.1.8, 3.6.1.9), no gene assigned. Rhea 29555, 29556; KEGG R00287; MetaNetX MNXR143430.
- Phosphate + Uridine => alpha-D-Ribose 1-phosphate + Uracil in the cytosol. uridine_phosphorylase, no gene assigned.
- Phosphate + Thymidine <=> 2-Deoxy-D-ribose 1-phosphate + Thymine in the cytosol. Thymidine_phosphorylase (EC 2.4.2.2, 2.4.2.4), no gene assigned. Rhea 16037, 16038; KEGG R01570; MetaNetX MNXR104887.
- 5,6-Dihydrothymine + NADP+ <=> NADPH + Thymine in the cytosol. Dihydrothymin dehydrogenase (NADP) (EC 1.3.1.2), no gene assigned. MetaNetX MNXR97815.
- 5,6-Dihydrothymine + H2O => 3-Ureidoisobutyrate in the cytosol. Dihydropyrimidinase_(dihydrothymine) (EC 3.5.2.2), no gene assigned. Rhea 37335, 37336; MetaNetX MNXR97433.
- 3-Ureidoisobutyrate + H2O => D-3-Amino-isobutanoate + CO2 + Ammonium in the cytosol. Beta-ureidopropionase (D-3-amino-isobutanoate forming), no gene assigned. MetaNetX MNXR96346.
- D-3-Amino-isobutanoate + Pyruvate <=> L-Alanine + (S)-Methylmalonate semialdehyde in the mitochondrion. D-3-Amino-isobutanoate:pyruvate aminotransferase, mitochondrial, no gene assigned.
- 5,6-dihydrouracil + NADP+ => NADPH + Uracil in the cytosol. Dihydrouracil dehydrogenase (NADP) (EC 1.3.1.2), no gene assigned. Rhea 18093, 18094; KEGG R00978; MetaNetX MNXR97814.
- dCMP + dCTP => 2 dCDP in the nucleus. Cytidylate kinase (dCMP,dCTP),nuclear, no gene assigned. MetaNetX MNXR97050.
- dATP + dCMP => dADP + dCDP in the nucleus. Cytidylate kinase (dCMP,dATP),nuclear, no gene assigned. MetaNetX MNXR97051.
- ATP + dCMP => adp + dCDP in the nucleus. Cytidylate kinase (dCMP),nuclear (EC 2.7.4.13, 2.7.4.14, 2.7.4.25), no gene assigned. Rhea 25094, 25095; KEGG R01665; MetaNetX MNXR97053.
- cmp + CTP => 2 CDP in the nucleus. Cytidylate kinase (CMP,CTP),nuclear, no gene assigned. MetaNetX MNXR96876.
- cmp + UTP => CDP + UDP in the nucleus. Cytidylate kinase (CMP,UTP),nuclear, no gene assigned. MetaNetX MNXR97058.
- cmp + dATP => CDP + dADP in the nucleus. Cytidylate kinase (CMP,dATP),nuclear, no gene assigned. MetaNetX MNXR97059.
- GTP + ump => GDP + UDP in the nucleus. UMP kinase (GTP),nuclear, no gene assigned. MetaNetX MNXR105121.
- dCTP + ump => dCDP + UDP in the nucleus. UMP kinase (dCTP),nuclear, no gene assigned. MetaNetX MNXR105123.
- dGTP + ump => dGDP + UDP in the nucleus. UMP kinase (dGTP),nuclear, no gene assigned. MetaNetX MNXR105124.
- ATP + ump => adp + UDP in the nucleus. UMP kinase nuclear (EC 2.7.4.14, 2.7.4.22, 2.7.4.4), no gene assigned. Rhea 24400, 24401; KEGG R00158; MetaNetX MNXR105118.
- cmp + dGTP => CDP + dGDP in the nucleus. Cytidylate kinase (CMP,dGTP),nuclear, no gene assigned. MetaNetX MNXR97048.
- dCMP + dGTP => dCDP + dGDP in the nucleus. Cytidylate kinase (dCMP,dGTP),nuclear, no gene assigned. MetaNetX MNXR97049.
- dCMP + UTP => dCDP + UDP in the nucleus. Cytidylate kinase (dCMP,CTP),nuclear, no gene assigned. MetaNetX MNXR97052.
- ATP + cmp => adp + CDP in the nucleus. Cytidylate kinase (CMP),nuclear (EC 2.7.4.14, 2.7.4.25), no gene assigned. Rhea 11600, 11601; KEGG R00512; MetaNetX MNXR97047.
- CTP + dCMP => CDP + dCDP in the nucleus. Cytidylate kinase (dCMP,CTP),nuclear, no gene assigned. MetaNetX MNXR97054.
- dCMP + GTP => dCDP + GDP in the nucleus. Cytidylate kinase (dCMP,GTP),nuclear, no gene assigned. MetaNetX MNXR97057.
- cmp + dCTP => CDP + dCDP in the nucleus. Cytidylate kinase (CMP,dCTP),nuclear, no gene assigned. MetaNetX MNXR97060.
- CTP + ump => CDP + UDP in the nucleus. UMP kinase (CTP),nuclear, no gene assigned. MetaNetX MNXR105119.
- ump + UTP => 2 UDP in the nucleus. UMP kinase (UTP),nuclear, no gene assigned. MetaNetX MNXR105120.
- dATP + ump => dADP + UDP in the nucleus. UMP kinase (dATP),nuclear, no gene assigned. MetaNetX MNXR105122.
- ATP + 2 H+ + Sulfate => Adenosine 5'-phosphosulfate + Diphosphate in the cytosol. sulfate_adenylyltransferase (EC 2.7.7.4), encoded by GENE4064230 or GENE4064230. Rhea 18133, 18134; KEGG R00529; MetaNetX MNXR104240.
- Adenosine 5'-phosphosulfate + ATP => ap4a + 2 H+ + Sulfate in the cytosol. APS:ATP_adenylyltransferase, no gene assigned.

Genes: GENE4065152, GENE4064552, GENE4062890, NF, GENE4063430, GENE4063702, GENE4067021, GENE4067201, GENE4063444, GENE4063667, GENE4064885, GENE4067956, GENE4067184, GENE4067149, GENE4064810, GENE4069529, GENE4067169, GENE4067566, GENE4066778, GENE4064600, GENE4067628, GENE4063919, GENE4067171, GENE4065673, GENE4065762, GENE4067571, GENE4068839, GENE4063844, GENE4067780, GENE4063469, GENE4066668, GENE4063401, GENE4066850, GENE4064562, GENE4062424, GENE4065144, GENE4065265, GENE4066888, GENE4063673, GENE4063165, GENE4064756, GENE4064758, GENE4063300, GENE4063456, GENE4065909, GENE4067423, GENE4067067, GENE4066954, GENE4068263, GENE4066200, GENE4062248, GENE4062717, GENE4064230, GENE4067451, GENE4065942, GENE4065724, GENE4063775, GENE4067903, GENE4063916, GENE4066937, GENE4063665, GENE4068885, GENE4068465, GENE4067020, GENE4062275, GENE4066918, GENE4068681, GENE4067309, GENE4065200, GENE4062721, GENE4066856, GENE4067653, GENE4067934, GENE4068227, GENE4065329, GENE4071940, GENE4066143, GENE4064402, GENE4063199